Cholesterol metabolism in Acinetobacter radioresistens TG02010
Subsystem of AGORA2 Acinetobacter radioresistens TG02010, a genome-scale metabolic model of Acinetobacter radioresistens TG02010, version 2.01. It holds 5 reactions and 6 genes.

1. Dimethylallyltranstransferase, EC 2.5.1.1
   Dimethylallyl diphosphate + Isopentenyl diphosphate -> Geranyl diphosphate + Diphosphate  (cytosol)
   Genes: WP_005026012.1 and B802_RS0108210 and unknown genes

2. Geranyltranstransferase, EC 2.5.1.10
   Geranyl diphosphate + Isopentenyl diphosphate -> Farnesyl diphosphate + Diphosphate  (cytosol)
   Genes: unknown genes and B802_RS0108210 and WP_005026012.1) or B802_RS0108210

3. Farnesyltranstransferase (Trans, Trans, Cis-Geranylgeranyl Diphosphate-Generating), EC 2.5.1.-
   Farnesyl diphosphate + Isopentenyl diphosphate -> Diphosphate + trans,trans,cis-Geranylgeranyl diphosphate  (cytosol)
   Genes: B802_RS0109650

4. Squalene epoxidase (nad[c])
   H+ + NADH + O2 + squalene -> (S)-2,3-epoxysqualene + H2O + NAD+  (cytosol)
   Genes: WP_005015109.1

5. (S)-2,3-epoxysqualene synthase, EC 5.4.99.7
   lanosterol -> (S)-2,3-epoxysqualene  (cytosol)
   Genes: DOM24_RS07505 [WP_005406456.1] or B802_RS0101005

Genes: WP_005026012.1, B802_RS0108210, B802_RS0109650, WP_005015109.1, DOM24_RS07505, B802_RS0101005